One subsystem of AGORA2 Staphylococcus aureus RF122, a genome-scale metabolic model of Staphylococcus aureus RF122, version 2.01: 67 reactions and 29 genes.

reaction | equation | compartment | EC | gene rule | PMID
2,3-Cyclic UMP 3-nucleotidohydrolase | 2,3-cyclic UMP(1-) + Water -> 3-UMP(2-) + proton | cytosol | 3.1.4.16 | SAB_RS04755 | -
2,3-Cyclic CMP 3-nucleotidohydrolase | 2,3-Cyclic CMP + Water -> 3-cmp + proton | cytosol | 3.1.4.16 | SAB_RS04755 | -
2,3-Cyclic AMP 3-nucleotidohydrolase | 2,3-Cyclic AMP + Water -> 3-AMP(2-) + proton | cytosol | 3.1.4.16 | SAB_RS04755 | -
2,3-Cyclic GMP 3-nucleotidohydrolase | 2,3-Cyclic GMP + Water -> 3-GMP + proton | cytosol | 3.1.4.16 | SAB_RS04755 | -
Adenylate Kinase | AMP + ATP <-> 2 ADP | cytosol | 2.7.4.3 | 273036.3.2056_17.peg | -
adenylate kinase (Inorganic triphosphate) | AMP + triphosphate(5-) <-> ADP + Diphosphate | cytosol | 2.7.4.3 | SAB_RS11415 | -
Adentylate Kinase (GTP) | AMP + GTP <-> ADP + GDP | cytosol | 2.7.4.10, 2.7.4.4 | 273036.3.2056_17.peg | -
Adenylate Cyclase | ATP -> 3,5-cyclic AMP(1-) + Diphosphate | cytosol | 4.6.1.1 | SAB_RS04655 or SAB_RS04655 | -
ADPribose Diphosphatase | ADPribose + Water -> AMP + 2 proton + alpha-D-Ribose 5-phosphate | cytosol | 3.6.1.13 | SAB_RS07305 | -
3, 5-Bisphosphate Nucleotidase | Water + adenosine 3,5-bismonophosphate(4-) -> AMP + hydrogenphosphate | cytosol | 3.1.3.7, 3.1.3.97 | - | -
ATPcytidine 5-Phosphotransferase | ATP + Cytidine -> ADP + CMP + proton | cytosol | 2.7.1.213, 2.7.1.48 | SAB_RS07900 | -
cytidine kinase (GTP) | Cytidine + GTP -> CMP + GDP + proton | cytosol | 2.7.1.213, 2.7.1.48 | SAB_RS07900 | -
Cytidylate Kinase (CMP) | ATP + CMP <-> ADP + CDP | cytosol | 2.7.4.14, 2.7.4.25 | SAB_RS07200 | -
adenylate kinase (CTP) | AMP + CTP <-> ADP + CDP | cytosol | - | 273036.3.2056_17.peg | -
Nucleoside-Diphosphate Kinase (ATP:CDP) | ATP + CDP <-> ADP + CTP | cytosol | 2.7.4.6 | SAB_RS07140 | -
ribonucleoside-triphosphate reductase (CTP) | CTP + Reduced thioredoxin -> dCTP + Water + Oxidized thioredoxin | cytosol | 1.17.4.2 | SAB_RS13450 | -
adenylate kinase (dCTP) | AMP + dCTP <-> ADP + dCDP | cytosol | - | 273036.3.2056_17.peg | -
Cytidylate Kinase (dCMP) | ATP + dCMP <-> ADP + dCDP | cytosol | 2.7.4.13, 2.7.4.14, 2.7.4.25 | SAB_RS07200 | -
Nucleoside-Diphosphate Kinase (ATP:dCDP) | ATP + dCDP <-> ADP + dCTP | cytosol | 2.7.4.6 | SAB_RS07140 | -
Ribonucleoside-Diphosphate Reductase (CDP) | CDP + Reduced thioredoxin -> dCDP + Water + Oxidized thioredoxin | cytosol | 1.17.4.1 | SAB_RS03690 and SAB_RS03695 and SAB_RS03685 | -
Deoxyuridine Kinase (ATP:Deoxyuridine) | ATP + Deoxyuridine -> ADP + dUMP + proton | cytosol | 2.7.1.145, 2.7.1.21 | SAB_RS10850 | -
Thymidylate Synthase | dUMP + 5,10-Methylenetetrahydrofolate -> 7,8-Dihydrofolate + dTMP | cytosol | 2.1.1.45 | 273036.3.842_20.peg | -
DTMP Kinase | ATP + dTMP -> ADP + dTDP | cytosol | 2.7.4.12, 2.7.4.13, 2.7.4.9 | SAB_RS02305 | -
adenylate kinase (dTTP) | AMP + dTTP <-> ADP + dTDP | cytosol | - | 273036.3.2056_17.peg | -
Nucleoside-Diphosphate Kinase (ATP:dTDP) | ATP + dTDP <-> ADP + dTTP | cytosol | 2.7.4.6 | SAB_RS07140 | -
Deoxyuridine Phosphorylase | Deoxyuridine + hydrogenphosphate <-> 2-Deoxy-D-ribose 1-phosphate + uracil | cytosol | 2.4.2.1, 2.4.2.2, 2.4.2.3, 2.4.2.4 | (SAB_RS10955 or SAB_RS00425) or SAB_RS10940 | -
Inosine hydrolase | Water + Inosine -> Hypoxanthine + D-ribose | cytosol | 3.2.2.8 | SAB_RS00995 | -
Nucleoside-Diphosphate Kinase (ATP:GDP) | ATP + GDP <-> ADP + GTP | cytosol | 2.7.4.6 | SAB_RS07140 | -
Nucleoside-Diphosphate Kinase (ATP:UDP) | ATP + UDP <-> ADP + UTP | cytosol | 2.7.4.6 | 273036.3.1077_16.peg | -
CTP Synthase (NH3) | ATP + Ammonium + UTP -> ADP + CTP + 2 proton + hydrogenphosphate | cytosol | 6.3.4.2 | SAB_RS10890 | -
UTPcytidine 5-phosphotransferase | Cytidine + UTP -> CMP + proton + UDP | cytosol | 2.7.1.48 | SAB_RS07900 | -
ribonucleoside-triphosphate reductase (UTP) | Reduced thioredoxin + UTP -> dUTP + Water + Oxidized thioredoxin | cytosol | 1.17.4.2 | SAB_RS13450 | -
adenylate kinase (dUTP) | AMP + dUTP <-> ADP + dUDP | cytosol | - | 273036.3.2056_17.peg | -
Nucleoside-Diphosphate Kinase (ATP:dUDP) | ATP + dUDP <-> ADP + dUTP | cytosol | 2.7.4.6 | SAB_RS07140 | -
Uridine triphosphate:AMP phosphotransferase | AMP + UTP <-> ADP + UDP | cytosol | 2.7.4.10 | 273036.3.2056_17.peg | -
5-Nucleotidase (AMP) | AMP + Water -> Adenosine + hydrogenphosphate | cytosol | 3.1.3.5 | SAB_RS00125 | -
Purine-Nucleoside Phosphorylase (Adenosine) | Adenosine + hydrogenphosphate <-> Adenine + alpha-D-Ribose 1-phosphate | cytosol | 2.4.2.1 | SAB_RS10955 or SAB_RS00425 | -
Purine-Nucleoside Phosphorylase (Xanthosine) | hydrogenphosphate + xanthosine <-> alpha-D-Ribose 1-phosphate + Xanthine | cytosol | 2.4.2.-, 2.4.2.1 | SAB_RS10955 or SAB_RS00425 | -
Ribonucleoside-Diphosphate Reductase (ADP) | ADP + Reduced thioredoxin -> dADP + Water + Oxidized thioredoxin | cytosol | 1.17.4.1 | SAB_RS03690 and SAB_RS03695 and SAB_RS03685 | -
adenylate kinase (dATP) | AMP + dATP <-> ADP + dADP | cytosol | - | 273036.3.2056_17.peg | -
guanylate kinase (GMPdATP) | dATP + GMP <-> dADP + GDP | cytosol | 2.7.4.8 | SAB_RS05765 | -
Nucleoside-Diphosphate Kinase (ATP:dADP) | ATP + dADP <-> ADP + dATP | cytosol | 2.7.4.6 | SAB_RS07140 | -
ATP:AMP Phosphotransferase Ec:2.7.4.11 | ATP + dAMP(2-) <-> ADP + dADP | cytosol | 2.7.4.11 | SAB_RS11415 | -
Ribonucleoside-Diphosphate Reductase (GDP) | GDP + Reduced thioredoxin -> dGDP + Water + Oxidized thioredoxin | cytosol | 1.17.4.1 | SAB_RS03685 and SAB_RS03690 and SAB_RS03695 | -
adenylate kinase (dGTP) | AMP + dGTP <-> ADP + dGDP | cytosol | - | 273036.3.2056_17.peg | -
Deoxyguanylate Kinase (dGMP:ATP) | ATP + dGMP <-> ADP + dGDP | cytosol | 2.7.4.12, 2.7.4.13, 2.7.4.8 | SAB_RS05765 | -
Nucleoside-Diphosphate Kinase (ATP:dGDP) | ATP + dGDP <-> ADP + dGTP | cytosol | 2.7.4.6 | SAB_RS07140 | -
Ribonucleoside-Diphosphate Reductase (UDP) | Reduced thioredoxin + UDP -> dUDP + Water + Oxidized thioredoxin | cytosol | 1.17.4.1 | SAB_RS03685 and SAB_RS03695 and SAB_RS03690 | -
ribonucleoside-triphosphate reductase (ATP) | ATP + Reduced thioredoxin -> dATP + Water + Oxidized thioredoxin | cytosol | 1.17.4.2 | SAB_RS13450 | -
ribonucleoside-triphosphate reductase (GTP) | GTP + Reduced thioredoxin -> dGTP + Water + Oxidized thioredoxin | cytosol | 1.17.4.2 | SAB_RS13450 | -
Thymidine Kinase (ATP:Thymidine) | ATP + Thymidine -> ADP + dTMP + proton | cytosol | 2.7.1.145, 2.7.1.21 | SAB_RS10850 | -
uridylate kinase (UMP) | ATP + UMP -> ADP + UDP | cytosol | 2.7.4.22 | - | -
Adenylosuccinate Synthase | L-aspartate + GTP + IMP -> N6-(1,2-Dicarboxyethyl)-AMP + GDP + 2 proton + hydrogenphosphate | cytosol | 6.3.4.4 | 273036.3.147.peg | -
ITPcytidine 5-phosphotransferase | Cytidine + ITP(3-) -> CMP + proton + IDP(3-) | cytosol | 2.7.4.14 | SAB_RS07200 | -
Nucleoside-Diphosphate Kinase (ATP:IDP) | ATP + IDP(3-) <-> ADP + ITP(3-) | cytosol | 2.7.4.6 | SAB_RS07140 | -
Deoxyadenosine Kinase | ATP + 2-deoxyadenosine -> ADP + dAMP(2-) + proton | cytosol | 2.7.1.145, 2.7.1.74, 2.7.1.76 | (SAB_RS02785 or SAB_RS02780) and (SAB_RS02780 or SAB_RS02785) | -
5-Nucleotidase (dAMP) | dAMP(2-) + Water -> 2-deoxyadenosine + hydrogenphosphate | cytosol | 3.1.3.5, 3.1.3.89 | SAB_RS00125 | -
Guanylate Kinase (GMP:ATP) | ATP + GMP <-> ADP + GDP | cytosol | 2.7.4.8 | SAB_RS05765 | -
GMP Reductase | GMP + 2 proton + Nicotinamide adenine dinucleotide phosphate - reduced -> IMP + Nicotinamide adenine dinucleotide phosphate + Ammonium | cytosol | 1.7.1.7 | 273036.3.1580.peg | -
IMP Dehydrogenase | Water + IMP + Nicotinamide adenine dinucleotide -> proton + Nicotinamide adenine dinucleotide - reduced + Xanthosine 5-phosphate | cytosol | 1.1.1.205 | 273036.3.355_19.peg | -
GMP Synthase | ATP + L-glutamine + Water + Xanthosine 5-phosphate -> AMP + L-glutamate + GMP + 2 proton + Diphosphate | cytosol | 6.3.5.2 | 273036.3.354_17.peg | -
5-Nucleotidase (GMP) | GMP + Water -> Guanosine + hydrogenphosphate | cytosol | 3.1.3.5 | SAB_RS00125 | -
Guanosine ribohydrolase | Guanosine + Water -> Guanine + D-ribose | cytosol | 3.2.2.1 | SAB_RS00995 | -
5-Nucleotidase (XMP) | Water + Xanthosine 5-phosphate -> hydrogenphosphate + xanthosine | cytosol | 3.1.3.5 | SAB_RS00125 | -
Xanthosine hydrolase | Water + xanthosine -> D-ribose + Xanthine | cytosol | 3.2.2.8 | SAB_RS00995 | -
5-Nucleotidase (dGMP) | dGMP + Water -> Deoxyguanosine + hydrogenphosphate | cytosol | 3.1.3.5, 3.1.3.89 | SAB_RS00125 | -
ATP:Deoxyguanosine 5-Phosphotransferase | ATP + Deoxyguanosine -> ADP + dGMP + proton | cytosol | 2.7.1.113 | (SAB_RS02780 or SAB_RS02785) and (SAB_RS02785 or SAB_RS02780) | -

Genes: SAB_RS04755, 273036.3.2056_17.peg, SAB_RS11415, SAB_RS04655, SAB_RS07305, 273036.3.147.peg, SAB_RS10890, SAB_RS07900, SAB_RS07200, SAB_RS02785, SAB_RS02780, SAB_RS05765, SAB_RS02305, SAB_RS10850, SAB_RS10955, SAB_RS00425, SAB_RS10940, 273036.3.1580.peg, 273036.3.354_17.peg, SAB_RS00995, 273036.3.355_19.peg, SAB_RS07140, 273036.3.1077_16.peg, SAB_RS00125, SAB_RS03690, SAB_RS03695, SAB_RS03685, SAB_RS13450, 273036.3.842_20.peg

Subsystem: Nucleotide interconversion